Dicarboxylic acid biosynthesis (C10DCA) in Yarrowia lipolytica
Subsystem of Genome-scale model of Yarrowia lipolytica W29 (yhong075-sketch/iyali26_gem), a genome-scale metabolic model of Yarrowia lipolytica. It holds 3 reactions and 7 genes.

1. Aldehyde dehydrogenase (hydroxy-decanoate)
   H2O + NAD + omega-oxo-decanoate -> H+_p+1 + NADH + Decanedioate  (cytoplasm)
   Genes: YALI1_B02194g and YALI1_E18480g and COBRAProtein947 and YALI1_F31215g
   MetaNetX MNXR99381

2. decanoate hydroxylase, EC 1.6.2.4
   H+_p+1 + NADPH + oxygen + decanoate -> H2O + NADP(+)_C21H28N7O17P3 + omega-hydroxy-decanoate  (cytoplasm)
   Genes: COBRAProtein940 and YALI1_D05474g

3. Fatty alcohol oxidase (decanoate), EC 1.1.3.13
   oxygen + omega-hydroxy-decanoate -> hydrogen peroxide + omega-oxo-decanoate  (cytoplasm)
   Genes: YALI1_B18572g
   MetaNetX MNXR175276